A KEGG organism pathway
Organism: Microbacterium sp. che218 (Prokaryotes > Bacteria > Actinomycetota > Microbacterium)
The steps and any description are KEGG's general ones. This genome's genes are matched to them by orthology.

## Reactions
UDP-N-acetyl-alpha-D-glucosamine => UDP-N-acetyl-3-(1-carboxyvinyl)-D-glucosamine. Phosphoenolpyruvate + UDP-N-acetyl-alpha-D-glucosamine <=> UDP-N-acetyl-3-(1-carboxyvinyl)-D-glucosamine + Orthophosphate (R00660, EC 2.5.1.7). Catalysed by UDP-N-acetylglucosamine 1-carboxyvinyltransferase: murA (CHE218_02570).
UDP-N-acetyl-3-(1-carboxyvinyl)-D-glucosamine => UDP-N-acetylmuramate. UDP-N-acetylmuramate + NAD+ <=> UDP-N-acetyl-3-(1-carboxyvinyl)-D-glucosamine + NADH + H+ (R03191, EC 1.3.1.98). Catalysed by UDP-N-acetylmuramate dehydrogenase: CHE218_28880.
UDP-N-acetylmuramate => UDP-N-acetylmuramoyl-L-alanine. ATP + UDP-N-acetylmuramate + L-Alanine <=> ADP + Orthophosphate + UDP-N-acetylmuramoyl-L-alanine (R03193, EC 6.3.2.8). Catalysed by UDP-N-acetylmuramate--alanine ligase: murC (CHE218_08680).
UDP-N-acetylmuramoyl-L-alanine => UDP-N-acetylmuramoyl-L-alanyl-D-glutamate. ATP + UDP-N-acetylmuramoyl-L-alanine + D-Glutamate <=> ADP + Orthophosphate + UDP-N-acetylmuramoyl-L-alanyl-D-glutamate (R02783, EC 6.3.2.9). Catalysed by UDP-N-acetylmuramoylalanine--D-glutamate ligase: murD (CHE218_08710).
UDP-N-acetylmuramoyl-L-alanyl-gamma-D-glutamyl-L-lysine + D-Alanyl-D-alanine => UDPMurNAc(oyl-L-Ala-D-gamma-Glu-L-Lys-D-Ala-D-Ala). ATP + UDP-N-acetylmuramoyl-L-alanyl-gamma-D-glutamyl-L-lysine + D-Alanyl-D-alanine <=> ADP + Orthophosphate + UDPMurNAc(oyl-L-Ala-D-gamma-Glu-L-Lys-D-Ala-D-Ala) (R04573, EC 6.3.2.10). Catalysed by UDP-N-acetylmuramoyl-tripeptide--D-alanyl-D-alanine ligase: CHE218_08730.
UDPMurNAc(oyl-L-Ala-D-gamma-Glu-L-Lys-D-Ala-D-Ala) + di-trans,poly-cis-Undecaprenyl phosphate => MurAc(oyl-L-Ala-D-gamma-Glu-L-Lys-D-Ala-D-Ala)-diphospho-undecaprenol. UDPMurNAc(oyl-L-Ala-D-gamma-Glu-L-Lys-D-Ala-D-Ala) + di-trans,poly-cis-Undecaprenyl phosphate <=> UMP + MurAc(oyl-L-Ala-D-gamma-Glu-L-Lys-D-Ala-D-Ala)-diphospho-undecaprenol (R05629, EC 2.7.8.13). Catalysed by phospho-N-acetylmuramoyl-pentapeptide-transferase: mraY (CHE218_08720).
MurAc(oyl-L-Ala-D-gamma-Glu-L-Lys-D-Ala-D-Ala)-diphospho-undecaprenol => Undecaprenyl-diphospho-N-acetylmuramoyl-(N-acetylglucosamine)-L-alanyl-gamma-D-glutamyl-L-lysyl-D-alanyl-D-alanine. MurAc(oyl-L-Ala-D-gamma-Glu-L-Lys-D-Ala-D-Ala)-diphospho-undecaprenol + UDP-N-acetyl-alpha-D-glucosamine <=> Undecaprenyl-diphospho-N-acetylmuramoyl-(N-acetylglucosamine)-L-alanyl-gamma-D-glutamyl-L-lysyl-D-alanyl-D-alanine + UDP (R05662, EC 2.4.1.227). Catalysed by UDP-N-acetylglucosamine--N-acetylmuramyl-(pentapeptide) pyrophosphoryl-undecaprenol N-acetylglucosamine transferase: murG (CHE218_08690).
UDP-N-acetylmuramoyl-L-alanyl-D-glutamate => UDP-N-acetylmuramoyl-L-alanyl-gamma-D-glutamyl-meso-2,6-diaminopimelate. ATP + UDP-N-acetylmuramoyl-L-alanyl-D-glutamate + meso-2,6-Diaminoheptanedioate <=> ADP + Orthophosphate + UDP-N-acetylmuramoyl-L-alanyl-gamma-D-glutamyl-meso-2,6-diaminopimelate (R02788, EC 6.3.2.13). Catalysed by UDP-N-acetylmuramoyl-L-alanyl-D-glutamate--2,6-diaminopimelate ligase: CHE218_10920.
UDP-N-acetylmuramoyl-L-alanyl-gamma-D-glutamyl-meso-2,6-diaminopimelate + D-Alanyl-D-alanine => UDP-N-acetylmuramoyl-L-alanyl-D-glutamyl-6-carboxy-L-lysyl-D-alanyl-D-alanine. ATP + UDP-N-acetylmuramoyl-L-alanyl-gamma-D-glutamyl-meso-2,6-diaminopimelate + D-Alanyl-D-alanine <=> ADP + Orthophosphate + UDP-N-acetylmuramoyl-L-alanyl-D-glutamyl-6-carboxy-L-lysyl-D-alanyl-D-alanine (R04617, EC 6.3.2.10). Catalysed by UDP-N-acetylmuramoyl-tripeptide--D-alanyl-D-alanine ligase: CHE218_08730.
UDP-N-acetylmuramoyl-L-alanyl-D-glutamyl-6-carboxy-L-lysyl-D-alanyl-D-alanine + di-trans,poly-cis-Undecaprenyl phosphate => Undecaprenyl-diphospho-N-acetylmuramoyl-L-alanyl-D-glutamyl-meso-2,6-diaminopimeloyl-D-alanyl-D-alanine. UDP-N-acetylmuramoyl-L-alanyl-D-glutamyl-6-carboxy-L-lysyl-D-alanyl-D-alanine + di-trans,poly-cis-Undecaprenyl phosphate <=> UMP + Undecaprenyl-diphospho-N-acetylmuramoyl-L-alanyl-D-glutamyl-meso-2,6-diaminopimeloyl-D-alanyl-D-alanine (R05630, EC 2.7.8.13). Catalysed by phospho-N-acetylmuramoyl-pentapeptide-transferase: mraY.
Undecaprenyl-diphospho-N-acetylmuramoyl-L-alanyl-D-glutamyl-meso-2,6-diaminopimeloyl-D-alanyl-D-alanine => Undecaprenyl-diphospho-N-acetylmuramoyl-(N-acetylglucosamine)-L-alanyl-D-glutamyl-meso-2,6-diaminopimeloyl-D-alanyl-D-alanine. Undecaprenyl-diphospho-N-acetylmuramoyl-L-alanyl-D-glutamyl-meso-2,6-diaminopimeloyl-D-alanyl-D-alanine + UDP-N-acetyl-alpha-D-glucosamine <=> Undecaprenyl-diphospho-N-acetylmuramoyl-(N-acetylglucosamine)-L-alanyl-D-glutamyl-meso-2,6-diaminopimeloyl-D-alanyl-D-alanine + UDP (R05032, EC 2.4.1.227). Catalysed by UDP-N-acetylglucosamine--N-acetylmuramyl-(pentapeptide) pyrophosphoryl-undecaprenol N-acetylglucosamine transferase: murG.
UDP-N-acetyl-3-(1-carboxyvinyl)-D-glucosamine => UDP-N-acetylmuramate. UDP-N-acetylmuramate + NADP+ <=> UDP-N-acetyl-3-(1-carboxyvinyl)-D-glucosamine + NADPH + H+ (R03192, EC 1.3.1.98). Catalysed by UDP-N-acetylmuramate dehydrogenase: CHE218_28880.
D-Alanine <=> D-Alanyl-D-alanine. ATP + 2 D-Alanine <=> ADP + Orthophosphate + D-Alanyl-D-alanine (R01150, EC 6.3.2.4). Catalysed by D-alanine-D-alanine ligase: CHE218_02600.
trans,trans-Farnesyl diphosphate => di-trans,poly-cis-Undecaprenyl diphosphate. trans,trans-Farnesyl diphosphate + 8 Isopentenyl diphosphate <=> di-trans,poly-cis-Undecaprenyl diphosphate + 8 Diphosphate (R06447, EC 2.5.1.31). Catalysed by undecaprenyl diphosphate synthase: CHE218_04420.
di-trans,poly-cis-Undecaprenyl diphosphate => di-trans,poly-cis-Undecaprenyl phosphate. di-trans,poly-cis-Undecaprenyl diphosphate + H2O <=> di-trans,poly-cis-Undecaprenyl phosphate + Orthophosphate (R05627, EC 3.6.1.27). Catalysed by undecaprenyl-diphosphatase: CHE218_06680.

## Other genes on the map
CHE218_00570: serine-type D-Ala-D-Ala carboxypeptidase (penicillin-binding protein 5/6) [K07258; EC 3.4.16.4]
CHE218_08150: zinc D-Ala-D-Ala carboxypeptidase [K07260; EC 3.4.17.14]
ftsW (CHE218_08700): putative lipid II flippase FtsW [K03588; EC 2.4.99.28]
CHE218_08740: cell division protein FtsI (penicillin-binding protein 3) [K03587; EC 3.4.16.4]
CHE218_17750: zinc D-Ala-D-Ala carboxypeptidase [K07260; EC 3.4.17.14]
CHE218_20470: peptidoglycan glycosyltransferase [K03588; EC 2.4.99.28]
CHE218_20480: penicillin-binding protein A [K05364]
CHE218_23800: serine-type D-Ala-D-Ala carboxypeptidase (penicillin-binding protein 5/6) [K07258; EC 3.4.16.4]

## Compounds on the reference map, across all species
UDP-N-acetyl-alpha-D-glucosamine; D-Alanine; trans,trans-Farnesyl diphosphate; UDP-N-acetylmuramoyl-L-alanyl-D-glutamate; D-Alanyl-D-alanine; UDP-N-acetylmuramate; UDP-N-acetylmuramoyl-L-alanine; di-trans,poly-cis-Undecaprenyl diphosphate; UDP-N-acetyl-3-(1-carboxyvinyl)-D-glucosamine; UDPMurNAc(oyl-L-Ala-D-gamma-Glu-L-Lys-D-Ala-D-Ala); MurAc(oyl-L-Ala-D-gamma-Glu-L-Lys-D-Ala-D-Ala)-diphospho-undecaprenol; UDP-N-acetylmuramoyl-L-alanyl-gamma-D-glutamyl-meso-2,6-diaminopimelate; UDP-N-acetylmuramoyl-L-alanyl-D-glutamyl-6-carboxy-L-lysyl-D-alanyl-D-alanine; UDP-N-acetylmuramoyl-L-alanyl-gamma-D-glutamyl-L-lysine; Undecaprenyl-diphospho-N-acetylmuramoyl-(N-acetylglucosamine)-L-alanyl-gamma-D-glutamyl-L-lysyl-D-alanyl-D-alanine; Undecaprenyl-diphospho-N-acetylmuramoyl-(N-acetylglucosamine)-L-alanyl-D-isoglutaminyl-L-lysyl-D-alanyl-D-alanine; Undecaprenyl-diphospho-N-acetylmuramoyl-(N-acetylglucosamine)-L-alanyl-D-isoglutaminyl-L-lysyl-(glycyl)5-D-alanyl-D-alanine; Crosslinked peptidoglycan; Undecaprenyl-diphospho-N-acetylmuramoyl-L-alanyl-D-glutamyl-meso-2,6-diaminopimeloyl-D-alanyl-D-alanine; Undecaprenyl-diphospho-N-acetylmuramoyl-(N-acetylglucosamine)-L-alanyl-D-glutamyl-meso-2,6-diaminopimeloyl-D-alanyl-D-alanine; Undecaprenyl-diphospho-N-acetylmuramoyl-(N-acetylglucosamine)-L-alanyl-D-isoglutaminyl-L-lysyl-(glycyl)-D-alanyl-D-alanine; Undecaprenyl-diphospho-N-acetylmuramoyl-(N-acetylglucosamine)-L-alanyl-D-isoglutaminyl-L-lysyl-(glycyl)3-D-alanyl-D-alanine; Undecaprenyl-diphospho-N-acetylmuramoyl-(N-acetylglucosamine)-L-alanyl-gamma-D-glutamyl-L-lysyl-(L-alanyl-L-alanyl)-D-alanyl-D-alanine; Undecaprenyl-diphospho-N-acetylmuramoyl-(N-acetylglucosamine)-L-alanyl-gamma-D-glutamyl-L-lysyl-(L-alanyl)-D-alanyl-D-alanine; di-trans,poly-cis-Undecaprenyl phosphate; di-trans,poly-cis-Undecaprenol; UDP-N-acetyl-alpha-D-muramoyl-L-alanyl-L-glutamate

This pathway is Peptidoglycan biosynthesis - Microbacterium sp. che218.
KEGG pathway micm00550
Class: Metabolism > Glycan biosynthesis and metabolism

Peptidoglycan is a macromolecule made of long aminosugar strands cross-linked by short peptides. It forms the cell wall in bacteria surrounding the cytoplasmic membrane. The glycan strands are typically comprised of repeating N-acetylglucosamine (GlcNAc) and N-acetylmuramic acid (MurNAc) disaccharides. Each MurNAc is linked to a peptide of three to five amino acid residues. Disaccharide subunits are first assembled on the cytoplasmic side of the bacterial membrane on a polyisoprenoid anchor (lipid I and II). Polymerization of disaccharide subunits by transglycosylases and cross-linking of glycan strands by transpeptidases occur on the other side of the membrane. Bacterial cell wall biosynthesis inhibitors form a major class of antibiotics.

## Related pathways
D-Amino acid metabolism; Amino sugar and nucleotide sugar metabolism; Terpenoid backbone biosynthesis
